superpathway of pentose and pentitol degradation in an organism or community that the file does not name
Subsystem of esiliculosus (AuReMe/aureme_docker), a genome-scale metabolic model of an organism or community that the file does not name. It holds 3 reactions and 5 genes.
The model file names no subsystems; reactions are grouped by the subsystem or pathway that their identifiers have in BiGG, VMH, KEGG or MetaCyc, so a group may be only a fragment of its pathway.

reaction | equation | compartment | EC | gene rule | PMID
glycolaldehyde oxidoreductase | an oxidized electron acceptor + glycolaldehyde => H+ + a reduced electron acceptor + glycolate | cytosol | - | - | -
Glycolate:NAD+ oxidoreductase | glycolate + NAD+ <=> NADH + glyoxylate + H+ | cytosol | - | - | -
Ribitol:NAD+ 2-oxidoreductase | NAD+ + ribitol => H+ + NADH + D-ribulose | cytosol | - | Ec-20_003500 or Ec-12_007650 or Ec-18_004080 or Ec-09_001020 or Ec-00_004550 | -

Genes: Ec-20_003500, Ec-12_007650, Ec-18_004080, Ec-09_001020, Ec-00_004550